Pathway: Carbon metabolism - Thermoplasmatales archaeon BRNA1
KEGG pathway tar01200
Organism: Thermoplasmatales archaeon BRNA1 (Prokaryotes > Archaea > Thermoplasmatota > unclassified Thermoplasmatales)
Projected from a reference pathway through KEGG orthologs, so not all of it need apply to this organism.
Only part of this genome's gene assignments is listed here.
Class: Pathway map

[Pentose phosphate pathway, archaea, fructose-6P => ribose-5P (module M00580, complete in this genome)]
1) D-Fructose 6-phosphate <=> D-arabino-Hex-3-ulose 6-phosphate. D-arabino-Hex-3-ulose 6-phosphate <=> D-Fructose 6-phosphate (R05339, EC 5.3.1.27). Catalysed by 3-hexulose-6-phosphate synthase / 6-phospho-3-hexuloisomerase: TALC_01565.
2) D-arabino-Hex-3-ulose 6-phosphate <=> D-Ribulose 5-phosphate. D-Ribulose 5-phosphate + Formaldehyde <=> D-arabino-Hex-3-ulose 6-phosphate (R05338, EC 4.1.2.43). Catalysed by 3-hexulose-6-phosphate synthase / 6-phospho-3-hexuloisomerase: TALC_01565.
3) D-Ribulose 5-phosphate <=> D-Ribose 5-phosphate. Reaction R01056.

[Serine biosynthesis, glycerate-3P => serine (module M00020, partly present)]
1) 3-Phospho-D-glycerate => 3-Phosphonooxypyruvate. 3-Phospho-D-glycerate + NAD+ <=> 3-Phosphonooxypyruvate + NADH + H+ (R01513, EC 1.1.1.95). Catalysed by D-3-phosphoglycerate dehydrogenase / 2-oxoglutarate reductase: TALC_00177.
2) 3-Phosphonooxypyruvate => O-Phospho-L-serine. Reaction R04173.
3) O-Phospho-L-serine => L-Serine. O-Phospho-L-serine + H2O <=> L-Serine + Orthophosphate (R00582, EC 3.1.3.3). Catalysed by phosphoserine phosphatase: TALC_01501.

[Further reactions]
* Fumarate <=> (S)-Malate. (S)-Malate <=> Fumarate + H2O (R01082, EC 4.2.1.2). Catalysed by fumarate hydratase subunit alpha: TALC_01554; fumarate hydratase subunit beta: TALC_01553.
* Acetoacetyl-CoA <=> Acetyl-CoA. 2 Acetyl-CoA <=> CoA + Acetoacetyl-CoA (R00238, EC 2.3.1.9). Catalysed by acetyl-CoA C-acetyltransferase: TALC_00595, TALC_01574.
* Acetyl-CoA <=> Pyruvate. 2 Reduced ferredoxin + Acetyl-CoA + CO2 + 2 H+ <=> 2 Oxidized ferredoxin + Pyruvate + CoA (R01196, EC 1.2.7.1, 1.2.7.11). Catalysed by pyruvate ferredoxin oxidoreductase alpha subunit: TALC_01166; pyruvate ferredoxin oxidoreductase beta subunit: TALC_01165; pyruvate ferredoxin oxidoreductase delta subunit: TALC_01167; pyruvate ferredoxin oxidoreductase gamma subunit: TALC_01168; 2-oxoglutarate/2-oxoacid ferredoxin oxidoreductase subunit alpha: TALC_00345; 2-oxoglutarate/2-oxoacid ferredoxin oxidoreductase subunit beta: TALC_00344.
* Pyruvate => Phosphoenolpyruvate. ATP + Pyruvate + H2O <=> AMP + Phosphoenolpyruvate + Orthophosphate (R00199, EC 2.7.9.2). Catalysed by pyruvate, water dikinase: TALC_01169.
* D-Glyceraldehyde 3-phosphate + Glycerone phosphate <=> D-Fructose 1,6-bisphosphate. D-Fructose 1,6-bisphosphate <=> Glycerone phosphate + D-Glyceraldehyde 3-phosphate (R01068, EC 4.1.2.13). Catalysed by fructose 1,6-bisphosphate aldolase/phosphatase: TALC_00681; fructose-bisphosphate aldolase / 2-amino-3,7-dideoxy-D-threo-hept-6-ulosonate synthase: TALC_00670.
* D-Fructose 1,6-bisphosphate => D-Fructose 6-phosphate. D-Fructose 1,6-bisphosphate + H2O <=> D-Fructose 6-phosphate + Orthophosphate (R00762, EC 3.1.3.11). Catalysed by fructose 1,6-bisphosphate aldolase/phosphatase: TALC_00681.
* Succinyl-CoA <=> 2-Oxoglutarate. 2 Reduced ferredoxin + Succinyl-CoA + CO2 + 2 H+ <=> 2 Oxidized ferredoxin + 2-Oxoglutarate + CoA (R01197, EC 1.2.7.11, 1.2.7.3). Catalysed by 2-oxoglutarate/2-oxoacid ferredoxin oxidoreductase subunit alpha: TALC_00345; 2-oxoglutarate/2-oxoacid ferredoxin oxidoreductase subunit beta: TALC_00344.
* 3-Phospho-D-glycerate <=> 2-Phospho-D-glycerate. 2-Phospho-D-glycerate <=> 3-Phospho-D-glycerate (R01518, EC 5.4.2.12). Catalysed by 2,3-bisphosphoglycerate-independent phosphoglycerate mutase: TALC_00533.
* (S)-Malate <=> Pyruvate. (S)-Malate + NAD+ <=> Pyruvate + CO2 + NADH + H+ (R00214, EC 1.1.1.38). Catalysed by malate dehydrogenase (oxaloacetate-decarboxylating): TALC_00057.
* Coenzyme M 7-mercaptoheptanoylthreonine-phosphate heterodisulfide => Coenzyme B + Coenzyme M. Coenzyme B + Coenzyme M + 2 Reduced ferredoxin + 2 H+ <=> Coenzyme M 7-mercaptoheptanoylthreonine-phosphate heterodisulfide + 2 Oxidized ferredoxin + 2 Hydrogen (R11943, EC 1.8.98.5). Catalysed by F420-non-reducing hydrogenase large subunit: TALC_00335.
* Acetate => Acetyl-CoA. ATP + Acetate + CoA <=> AMP + Diphosphate + Acetyl-CoA (R00235, EC 6.2.1.1). Catalysed by acetyl-CoA synthetase: TALC_00351.
* Formate + Tetrahydrofolate => 10-Formyltetrahydrofolate. Tetrahydrofolate + Formate + ATP <=> ADP + Orthophosphate + 10-Formyltetrahydrofolate (R00943, EC 6.3.4.3). Catalysed by formate--tetrahydrofolate ligase: TALC_00725.
* Dimethylamine => 2-(Methylthio)ethanesulfonate. Dimethylamine + Coenzyme M <=> 2-(Methylthio)ethanesulfonate + Methylamine (R09999, EC 2.1.1.249). Catalysed by dimethylamine---corrinoid protein Co-methyltransferase: TALC_00301, TALC_01103; dimethylamine corrinoid protein: TALC_00300, TALC_01104.
* Trimethylamine => 2-(Methylthio)ethanesulfonate. Trimethylamine + Coenzyme M <=> 2-(Methylthio)ethanesulfonate + Dimethylamine (R09124, EC 2.1.1.250). Catalysed by trimethylamine---corrinoid protein Co-methyltransferase: TALC_00305, TALC_00306; trimethylamine corrinoid protein: TALC_01095, TALC_01101.
* Methanol => 2-(Methylthio)ethanesulfonate. Methanol + Coenzyme M <=> 2-(Methylthio)ethanesulfonate + H2O (R09098, EC 2.1.1.246). Catalysed by [methyl-Co(III) methanol/glycine betaine-specific corrinoid protein]:coenzyme M methyltransferase: TALC_00463.
* Isocitrate <=> 2-Oxoglutarate. Isocitrate + NAD+ <=> 2-Oxoglutarate + CO2 + NADH + H+ (R00709, EC 1.1.1.41). Catalysed by isocitrate dehydrogenase (NAD+): TALC_00573.
* D-Ribose 5-phosphate <=> 5-Phospho-alpha-D-ribose 1-diphosphate. ATP + D-Ribose 5-phosphate <=> AMP + 5-Phospho-alpha-D-ribose 1-diphosphate (R01049, EC 2.7.6.1). Catalysed by ribose-phosphate pyrophosphokinase: TALC_00147.

[Modules complete in this genome]
* PRPP biosynthesis, ribose-5P => PRPP (M00005)
* Pentose phosphate pathway, archaea, fructose-6P => ribose-5P (M00580)
* Pyruvate oxidation, pyruvate => acetyl-CoA (M00307)
